One subsystem of KBase model GCF_001189295.1, a genome-scale metabolic model of Chondromyces crocatus: 19 reactions and 46 genes.
The model file names no subsystems; reactions are grouped by the subsystem or pathway that their identifiers have in BiGG, VMH, KEGG or MetaCyc, so a group may be only a fragment of its pathway.

1. ATP:pyruvate 2-O-phosphotransferase, EC 2.7.1.40
   ATP + Pyruvate ⇌ ADP + Phosphoenolpyruvate + H+  (cytosol)
   Genes: CMC5_RS18665
   KEGG R00200

2. 2-phospho-D-glycerate hydro-lyase (phosphoenolpyruvate-forming), EC 4.2.1.11
   2-Phospho-D-glycerate ⇌ H2O + Phosphoenolpyruvate  (cytosol)
   Genes: CMC5_RS40820
   KEGG R00658

3. D-Glyceraldehyde-3-phosphate:NAD+ oxidoreductase(phosphorylating), EC 1.2.1.12, 1.2.1.59
   NAD + Phosphate + Glyceraldehyde3-phosphate ⇌ NADH + H+ + 1,3-Bisphospho-D-glycerate  (cytosol)
   Genes: CMC5_RS08130
   KEGG R01061

4. ATP:3-phospho-D-glycerate 1-phosphotransferase, EC 2.7.2.3
   ATP + 3-Phosphoglycerate ⇌ ADP + 1,3-Bisphospho-D-glycerate  (cytosol)
   Genes: CMC5_RS08135
   KEGG R01512

5. 3-Phospho-D-glyceroyl phosphate phosphohydrolase, EC 3.6.1.7
   H2O + 1,3-Bisphospho-D-glycerate → Phosphate + H+ + 3-Phosphoglycerate  (cytosol)
   Genes: CMC5_RS42010
   KEGG R01515

6. 2-Phospho-D-glycerate 2,3-phosphomutase, EC 5.4.2.1, 5.4.2.11, 5.4.2.12
   2-Phospho-D-glycerate ⇌ 3-Phosphoglycerate  (cytosol)
   Genes: (CMC5_RS14360 and CMC5_RS02935) or CMC5_RS10330
   KEGG R01518

7. GTP:oxaloacetate carboxy-lyase (adding GTP;phosphoenolpyruvate-forming), EC 4.1.1.32
   Oxaloacetate + GTP → CO2 + GDP + Phosphoenolpyruvate  (cytosol)
   Genes: CMC5_RS20890
   KEGG R00431

8. D-glyceraldehyde-3-phosphate aldose-ketose-isomerase, EC 5.3.1.1
   Glyceraldehyde3-phosphate ⇌ Glycerone-phosphate  (cytosol)
   Genes: CMC5_RS08140
   KEGG R01015

9. glycogen synthase (ADPGlc), EC 2.4.1.21
   ADPglucose + glycogen(n-1) ⇌ ADP + Glycogen  (cytosol)
   Genes: CMC5_RS23765 and CMC5_RS10740

10. ATP:beta-D-glucose 6-phosphotransferase, EC 2.7.1.1, 2.7.1.2
   ATP + beta-D-Glucose ⇌ ADP + H+ + beta-D-Glucose 6-phosphate  (cytosol)
   Genes: CMC5_RS21675
   KEGG R01600

11. beta-D-Glucose 6-phosphate ketol-isomerase, EC 5.3.1.9
   beta-D-Glucose 6-phosphate ⇌ D-fructose-6-phosphate  (cytosol)
   Genes: CMC5_RS16280
   KEGG R03321

12. alpha-D-Glucose 6-phosphate ketol-isomerase, EC 5.1.3.15, 5.3.1.9
   D-glucose-6-phosphate ⇌ beta-D-Glucose 6-phosphate  (cytosol)
   Genes: CMC5_RS16280
   KEGG R02739

13. Ethanol:NAD+ oxidoreductase, EC 1.1.1.1, 1.1.1.71
   NAD + Ethanol ⇌ NADH + H+ + Acetaldehyde  (cytosol)
   Genes: CMC5_RS24455 and CMC5_RS35675 and CMC5_RS11500 and CMC5_RS25300 and CMC5_RS26425 and CMC5_RS38575 and CMC5_RS11340 and CMC5_RS27890 and CMC5_RS35825
   KEGG R00754

14. Acetaldehyde:NAD+ oxidoreductase, EC 1.2.1.3, 1.2.1.5
   H2O + NAD + Acetaldehyde → NADH + Acetate + 2 H+  (cytosol)
   Genes: CMC5_RS09625 and CMC5_RS34030 and CMC5_RS33615 and CMC5_RS02940 and CMC5_RS14895 and CMC5_RS14900 and CMC5_RS21295 and CMC5_RS05385 and CMC5_RS05225
   KEGG R00710

15. Acetate:CoA ligase (AMP-forming), EC 6.2.1.1
   ATP + CoA + Acetate ⇌ PPi + AMP + Acetyl-CoA + H+  (cytosol)
   Genes: CMC5_RS03800 and CMC5_RS04610 and CMC5_RS38470 and CMC5_RS36820
   KEGG R00235

16. acetyl-CoA:enzyme N6-(dihydrolipoyl)lysine S-acetyltransferase, EC 2.3.1.12
   Acetyl-CoA + Dihydrolipoamide ⇌ CoA + S-Acetyldihydrolipoamide  (cytosol)
   Genes: CMC5_RS36495 and CMC5_RS03815 and CMC5_RS41675 and CMC5_RS24815 and CMC5_RS35625
   KEGG R02569

17. 2-(alpha-Hydroxyethyl)thiamine diphosphate:lipoamide, EC 1.2.4.1
   Lipoamide + 2-Hydroxyethyl-ThPP ⇌ TPP + S-Acetyldihydrolipoamide  (cytosol)
   Genes: CMC5_RS20330 and CMC5_RS01390 and CMC5_RS20325
   KEGG R03270

18. pyruvate:thiamin diphosphate acetaldehydetransferase (decarboxylating), EC 1.2.4.1, 2.2.1.6, 4.1.1.1
   Pyruvate + TPP + H+ → CO2 + 2-Hydroxyethyl-ThPP  (cytosol)
   Genes: CMC5_RS31595 or (CMC5_RS20330 and CMC5_RS01390 and CMC5_RS20325)
   KEGG R00014

19. alpha-D-Glucose 1-phosphate 1,6-phosphomutase, EC 5.4.2.2, 5.4.2.5
   Glucose-1-phosphate ⇌ D-glucose-6-phosphate  (cytosol)
   Genes: CMC5_RS30945
   KEGG R08639

Genes: CMC5_RS20330, CMC5_RS01390, CMC5_RS20325, CMC5_RS18665, CMC5_RS08130, CMC5_RS09625, CMC5_RS34030, CMC5_RS33615, CMC5_RS02940, CMC5_RS14895, CMC5_RS14900, CMC5_RS21295, CMC5_RS05385, CMC5_RS05225, CMC5_RS20890, CMC5_RS16280, CMC5_RS08140, CMC5_RS23765, CMC5_RS10740, CMC5_RS36495, CMC5_RS03815, CMC5_RS41675, CMC5_RS24815, CMC5_RS35625, CMC5_RS21675, CMC5_RS08135, CMC5_RS14360, CMC5_RS02935, CMC5_RS10330, CMC5_RS42010, CMC5_RS24455, CMC5_RS35675, CMC5_RS11500, CMC5_RS25300, CMC5_RS26425, CMC5_RS38575, CMC5_RS11340, CMC5_RS27890, CMC5_RS35825, CMC5_RS31595, CMC5_RS40820, CMC5_RS03800, CMC5_RS04610, CMC5_RS38470, CMC5_RS36820, CMC5_RS30945

Subsystem: Glycolysis / Gluconeogenesis